# Cardiolipin Biosynthesis CL(i-12:0/14:0/a-21:0/24:0) (SMP0231113)

Organism: Homo sapiens
Category: Metabolite Pathway / Metabolic

## Description
Cardiolipin (CL) is an important component of the inner mitochondrial membrane where it constitutes about 20% of the total lipid composition. It is essential for the optimal function of numerous enzymes that are involved in mitochondrial energy metabolism (Wikipedia). Cardiolipin biosynthesis occurs mainly in the mitochondria, but there also exists an alternative synthesis route for CDP-diacylglycerol that takes place in the endoplasmic reticulum. This second route may supplement this pathway. All membrane-localized enzymes are coloured dark green in the image. First, dihydroxyacetone phosphate (or glycerone phosphate) from glycolysis is used by the cytosolic enzyme glycerol-3-phosphate dehydrogenase [NAD(+)] to synthesize sn-glycerol 3-phosphate. Second, the mitochondrial outer membrane enzyme glycerol-3-phosphate acyltransferase esterifies an acyl-group to the sn-1 position of sn-glycerol 3-phosphate to form 1-acyl-sn-glycerol 3-phosphate (lysophosphatidic acid or LPA). Third, the enzyme 1-acyl-sn-glycerol-3-phosphate acyltransferase converts LPA into phosphatidic acid (PA or 1,2-diacyl-sn-glycerol 3-phosphate) by esterifying an acyl-group to the sn-2 position of the glycerol backbone. PA is then transferred to the inner mitochondrial membrane to continue cardiolipin synthesis. Fourth, magnesium-dependent phosphatidate cytidylyltransferase catalyzes the conversion of PA into CDP-diacylglycerol. Fifth, CDP-diacylglycerol--glycerol-3-phosphate 3-phosphatidyltransferase synthesizes phosphatidylglycerophosphate (PGP). Sixth, phosphatidylglycerophosphatase and protein-tyrosine phosphatase dephosphorylates PGP to form phosphatidylglycerol (PG). Last, cardiolipin synthase catalyzes the synthesis of cardiolipin by transferring a phosphatidyl group from a second CDP-diacylglycerol to PG. It requires a divalent metal cation cofactor.

## Reactions among these elements
1. Dihydroxyacetone phosphate + NADH => Glycerol 3-phosphate + NAD; catalysed by Glycerol-3-phosphate dehydrogenase [NAD(+)], cytoplasmic (GPD1)
2. Isododecanoyl-CoA + Glycerol 3-phosphate => Coenzyme A + LysoPA(i-12:0/0:0); catalysed by Glycerol-3-phosphate acyltransferase (GPAM)

## Proteins
Glycerol-3-phosphate dehydrogenase [NAD(+)], cytoplasmic (GPD1, P21695); 1-Acyl-sn-glycerol-3-phosphate acyltransferase epsilon (AGPAT5, Q9NUQ2); Phosphatidate cytidylyltransferase 2 (CDS2, O95674); CDP-diacylglycerol--glycerol-3-phosphate 3-phosphatidyltransferase, mitochondrial (PGS1, Q32NB8); Phosphatidylglycerophosphatase and protein-tyrosine phosphatase 1 (PTPMT1, Q8WUK0); Cardiolipin synthase (CRLS1, Q9UJA2)

## Metabolites
Cytidine monophosphate; Cytidine triphosphate; Dihydroxyacetone phosphate; Glycerol 3-phosphate; Isododecanoyl-CoA; LysoPA(i-12:0/0:0); NAD; NADH; PG(16:0/16:0); Tetradecanoyl-CoA 

## References
PMID 16678169, PMID 21173190, PMID 22409430, PMID 16460752, PMID 24549054, PMID 7772607, PMID 14702039, PMID 17974005